Pathway: Sulfur cycle - Vogesella sp. XCS3
KEGG pathway vox01320
Organism: Vogesella sp. XCS3 (Prokaryotes > Bacteria > Betaproteobacteria > Vogesella)
The steps and any description are KEGG's general ones. This genome's genes are matched to them by orthology.
Only part of this genome's gene assignments is listed here.
Class: Pathway map

[Reactions]
  Sulfate => Adenylyl sulfate. ATP + Sulfate <=> Diphosphate + Adenylyl sulfate (R00529, EC 2.7.7.4). Catalysed by sulfate adenylyltransferase subunit 1: cysN (LCH97_17240); sulfate adenylyltransferase subunit 2: cysD (LCH97_17245).
  Hydrogen sulfide => L-Cysteine. O-Acetyl-L-serine + Hydrogen sulfide <=> L-Cysteine + Acetate (R00897, EC 2.5.1.47). Catalysed by cysteine synthase: LCH97_15990.

[Modules complete in this genome]
  Cysteine biosynthesis, serine => cysteine (M00021)
